heterolactic fermentation in an organism or community that the file does not name
Subsystem of SRR22360819_bin.20 (ParkinsonLab/Chicken_microbiome), a genome-scale metabolic model of an organism or community that the file does not name. It holds 9 reactions and 7 genes.

reaction | equation | compartment | EC | gene rule | PMID
rxn00173_c0: acetyl-CoA:phosphate acetyltransferase | Phosphate + Acetyl-CoA <-> CoA + Acetylphosphate | cytosol | 2.3.1.8 | k141_183027_13_813 or k141_87616_3_926 | -
rxn00216_c0: ATP:D-glucose 6-phosphotransferase | D-Glucose + ATP -> H+ + ADP + D-glucose-6-phosphate | cytosol | 2.7.1.1, 2.7.1.2 | k141_127222_3877_4677 | -
rxn00499_c0: (S)-Lactate:NAD+ oxidoreductase | NAD + L-Lactate <-> H+ + Pyruvate + NADH | cytosol | 1.1.1.27 | k141_147196_1078_152 | -
rxn00500_c0: (R)-Lactate:NAD+ oxidoreductase | NAD + D-Lactate <-> H+ + Pyruvate + NADH | cytosol | 1.1.1.28 | k141_101601_2565_1585 or k141_82094_1942_2910 | -
rxn01116_c0: D-Ribulose-5-phosphate 3-epimerase | D-Ribulose5-phosphate <-> D-Xylulose5-phosphate | cytosol | 5.1.3.1 | k141_162125_3066_3671 | -
rxn01169_c0: ATP:beta-D-glucose 6-phosphotransferase | beta-D-Glucose + ATP -> H+ + ADP + beta-D-Glucose 6-phosphate | cytosol | 2.7.1.1, 2.7.1.2 | k141_127222_3877_4677 | -
rxn02228_c0: 3-Mercaptolactate:NAD+ oxidoreductase | NAD + 3-Mercaptolactate <-> H+ + NADH + Mercaptopyruvate | cytosol | 1.1.1.27 | k141_147196_1078_152 | -
rxn15249_c0: ATP:alpha-D-glucose 6-phosphotransferase | ATP + ALPHA-D-GLUCOSE -> H+ + ADP + 6-O-phosphonato-alpha-D-glucopyranose | cytosol | 2.7.1.1, 2.7.1.2 | k141_127222_3877_4677 | -
rxn33862_c0: Ribulose Phosphate 3 Epimerase | L-ribulose-5-phosphate <-> L-Xylulose 5-phosphate | cytosol | 5.1.3.1 | k141_162125_3066_3671 | -